Sulfur metabolism in Acinetobacter baumannii Ab33333
Subsystem of AGORA2 Acinetobacter baumannii Ab33333, a genome-scale metabolic model of Acinetobacter baumannii Ab33333, version 2.01. It holds 8 reactions and 10 genes.

- Menaquinol 8 + Phosphoadenosine phosphosulfate -> 2 H+ + Menaquinone 8 + adenosine 3,5-bismonophosphate(4-) + Sulfite in the cytosol. Adenosine phosphosulfate reductase (Menaquinol) (EC 1.8.4.8), encoded by 1168590.3.702_12.peg.
- AMP + FAD + 2 H+ + Sulfite <-> 5-adenylyl sulfate(2-) + FADH2 in the cytosol. AMP,sulfite:(FAD) oxidoreductase (EC 1.8.99.2), encoded by W9K_RS13155 and W9K_RS13160. MetaNetX MNXR85785.
- 5 H+ + 3 NADPH + Sulfite -> 3 H2O + Hydrogen sulfide + 3 NADP+ in the cytosol. sulfite reductase (NADPH2) (EC 1.8.1.2), encoded by 1168590.3.632_14.peg.
- ATP + GTP + H2O + sulfate -> 5-adenylyl sulfate(2-) + GDP + phosphate + Diphosphate in the cytosol. Sulfate adenyltransferase (EC 2.7.7.4), encoded by W9K_RS17145 and W9K_RS17140. MetaNetX MNXR69878.
- 2-Oxoglutarate + O2 + Taurine -> Aminoacetaldehyde + CO2 + H+ + Sulfite + Succinate in the cytosol. Taurine dioxygenase (EC 1.14.11.17), encoded by W9K_RS14480. MetaNetX MNXR69939.
- Reduced FMN + O2 + Taurine -> Aminoacetaldehyde + FMN + H2O + H+ + Sulfite in the cytosol. FMN-dependent monooxygenase taurine, encoded by W9K_RS21675. MetaNetX MNXR82821.
- H2O + Phosphoadenosine phosphosulfate + Reduced thioredoxin -> AMP + 2 H+ + phosphate + Sulfite + Oxidized thioredoxin in the cytosol. AMP,sulfite:thioredoxin-disulfide oxidoreductase(adenosine-5-phosphosulfate-forming) (EC 1.8.4.10), encoded by W9K_RS07530 and W9K_RS07530. MetaNetX MNXR81713.
- H+ + NADPH + Oxidized thioredoxin <-> NADP+ + Reduced thioredoxin in the cytosol. Thioredoxin reductase (EC 1.8.1.9), encoded by W9K_RS17810. MetaNetX MNXR84310.